One subsystem of AGORA2 Staphylococcus epidermidis M23864W2grey, a genome-scale metabolic model of Staphylococcus epidermidis M23864W2grey, version 2.01: 13 reactions and 15 genes.

1. ATP:2-deoxy-5-hydroxymethylcytidine-5-diphosphate phosphotransferase
   2-Deoxy-5-hydroxymethylcytidine-5-diphosphate + ATP ⇌ 2-Deoxy-5-hydroxymethylcytidine-5-triphosphate + ADP  (cytosol)
   Genes: ndk [WP_001831235.1]

2. dCTP aminohydrolase (dUMP-forming)
   dCTP + 2 H2O → dUMP + Ammonium + Diphosphate  (cytosol)
   Genes: WP_002456486.1 or HMPREF0794_RS10085

3. Deoxycytidine Deaminase, EC 3.5.4.5
   Deoxycytidine + H2O + H+ → Deoxyuridine + Ammonium  (cytosol)
   Genes: (WP_002456486.1 or HMPREF0794_RS10085) or HMPREF0794_RS07765

4. Dihydropyrimidinase (5, 6-Dihydrouracil), EC 3.5.2.2
   5,6-dihydrouracil + H2O → N-carbamoyl-beta-alaninate + H+  (cytosol)
   Genes: HMPREF0794_RS06905 or HMPREF0794_RS01025

5. DUTP Diphosphatase, EC 3.6.1.-, 3.6.1.23, 3.6.1.9
   dUTP + H2O → dUMP + H+ + Diphosphate  (cytosol)
   Genes: EQW00_RS10365 [WP_001832082.1] or HMPREF0794_RS03225

6. 5, 6-Dihydrouracil:NAD+ Oxidoreductase, EC 1.3.1.1
   5,6-dihydrouracil + NAD+ → H+ + NADH + uracil  (cytosol)
   Genes: HMPREF0794_RS09130 or EQW00_RS07430 [WP_001831297.1]

7. Pyrimidine-Nucleoside Phosphorylase (Uracil), EC 2.4.2.2, 2.4.2.3
   phosphate + Uridine ⇌ alpha-D-Ribose 1-phosphate + uracil  (cytosol)
   Genes: WP_002440546.1 or HMPREF0794_RS00140

8. pyrimidine nucleoside phosphorylase cytosine, EC 2.4.2.2
   cytosine + alpha-D-Ribose 1-phosphate ⇌ Cytidine + phosphate  (cytosol)
   Genes: HMPREF0794_RS00140 or WP_002440546.1

9. Cytidine Deaminase, EC 3.5.4.5
   Cytidine + H2O + H+ → Ammonium + Uridine  (cytosol)
   Genes: (HMPREF0794_RS10085 or WP_002456486.1) or HMPREF0794_RS07765

10. 5, 6-Dihydrothymine:NAD+ Oxidoreductase, EC 1.3.1.1
   H+ + NADH + Thymine → 5,6-dihydrothymine + NAD+  (cytosol)
   Genes: HMPREF0794_RS09130 or EQW00_RS07430 [WP_001831297.1]

11. Dihydropyrimidinase (Dihydrothymine), EC 3.5.2.2
   5,6-dihydrothymine + H2O → 3-Ureidoisobutyrate + H+  (cytosol)
   Genes: HMPREF0794_RS01025 or HMPREF0794_RS06905

12. ATP:Deoxycitidine 5-Phosphotransferase, EC 2.7.1.74
   ATP + Deoxycytidine → ADP + dCMP + H+  (cytosol)
   Genes: EQW00_RS11010 [WP_001832291.1]

13. dCMP deaminase irreversible
   dCMP + H2O + H+ → dUMP + Ammonium  (cytosol)
   Genes: EQW00_RS06305 [WP_001831274.1] or HMPREF0794_RS10185

Genes: ndk, HMPREF0794_RS10085, WP_002456486.1, HMPREF0794_RS07765, EQW00_RS06305, HMPREF0794_RS10185, HMPREF0794_RS06905, HMPREF0794_RS01025, EQW00_RS10365, HMPREF0794_RS03225, HMPREF0794_RS00140, WP_002440546.1, HMPREF0794_RS09130, EQW00_RS07430, EQW00_RS11010

Subsystem: Pyrimidine catabolism